AGORA 1.03 Streptococcus infantis ATCC 700779: Cell wall biosynthesis
Organism: Streptococcus infantis ATCC 700779
52 reactions and 23 genes.

1. R07384 (CDPEAS)
   CMP + 2 H+ + Plasmenylethanolamine <-> 1-Alkenyl-2-acylglycerol + CDP-ethanolamine(1-)  (cytosol)
   Genes: g.3632.peg.1248

2. CDP-glycerol polyglycerophosphate glycerophosphotransferase (CDPGLYCGPT)
   N-Acetyl-beta-D-mannosaminyl-1,4-N-acetyl-D- glucosaminyldiphosphoundecaprenol + 45 CDPglycerol <-> 45 CMP + 45 H+ + Prenol-45n teichoic acid  (cytosol)
   Genes: unknown gene

3. D-alanine-polyphosphoribitol ligase (ALAPGPL)
   45 D-alanine + 45 ATP + Prenol-45n teichoic acid -> 45 AMP + 45 H2O + 45 Diphosphate + Prenol-45n teichoic acid-alanine substituted  (cytosol)
   Genes: g.3632.peg.1444 and (g.3632.peg.1378 or g.3632.peg.74) and (g.3632.peg.231 or g.3632.peg.1502) and g.3632.peg.1302

4. Teichoic acid D-alanine substituted export (TECAAE)
   Peptidoglycan polymer (n-1 subunits) + Prenol-45n teichoic acid-alanine substituted <-> glycerol teichoic acid (n=45), linked, D-ala substituted + Undecaprenyl phosphate  (cytosol)
   Genes: unknown gene

5. UDP-N-acetylglucosamine:undecaprenylphosphate N-acetylglucosamine -1-phosphate transferase (ACGAMT)
   UDP-N-acetyl-alpha-D-glucosamine(2-) + Undecaprenyl phosphate -> UMP + Undecaprenyl diphospho N-acetyl-glucosamine  (cytosol)
   Genes: unknown gene

6. Minor teichoic acid synthesis (n=30) (TECA4S)
   H2O + 30 UDP-N-acetyl-D-galactosamine(2-) + 30 UDPglucose <-> minor teichoic acid (acetylgalactosamine glucose phosphate, n=30) + 30 UDP + 30 UMP  (cytosol)
   Genes: unknown gene

7. phospho-N-acetylmuramoyl-pentapeptide-transferase (gamma-glutamate) (PAPPT2), EC 2.7.8.13
   UDP-N-acetylmuramoyl-L-alanyl-gamma-D-glutamyl-L-lysyl-D-alanyl-D-alanine + Undecaprenyl phosphate -> Undecaprenyl-diphospho-N-acetylmuramoyl-L-alanyl-gamma-D-glutamyl-L-lysyl-D-alanyl-D-alanine + UMP  (cytosol)
   Genes: g.3632.peg.1248

8. UDP-N-acetylglucosamine-N-acetylmuramyl-(pentapeptide)pyrophosphoryl-undecaprenol N-acetylglucosamine transferase (UAGPT2), EC 2.4.1.227
   Undecaprenyl-diphospho-N-acetylmuramoyl-L-alanyl-gamma-D-glutamyl-L-lysyl-D-alanyl-D-alanine + UDP-N-acetyl-alpha-D-glucosamine(2-) -> H+ + Undecaprenyl-diphospho-N-acetylmuramoyl-(N-acetylglucosamine)-L-alanyl-gamma-D-glutamyl-L-lysyl-D-alanyl-D-alanine + UDP  (cytosol)
   Genes: g.3632.peg.548

9. glutamine synthetase (uaaGgla) (GLNSP2), EC 6.3.1.2, 6.3.5.-
   ATP + Ammonium + Undecaprenyl-diphospho-N-acetylmuramoyl-(N-acetylglucosamine)-L-alanyl-gamma-D-glutamyl-L-lysyl-D-alanyl-D-alanine -> ADP + H+ + phosphate + Undecaprenyl-diphospho-N-acetylmuramoyl-(N-acetylglucosamine)-L-alanyl-D-isoglutaminyl-L-lysyl-D-alanyl-D-alanine  (cytosol)
   Genes: g.3632.peg.1303

10. phospho-N-acetylmuramoyl-pentapeptide-transferase (meso-2,6-diaminopimelate) (PAPPT3), EC 2.7.8.13
   Undecaprenyl phosphate + UDP-N-acetylmuramoyl-L-alanyl-D-glutamyl-meso-2,6-diaminopimeloyl-D-alanyl-D-alanine -> Undecaprenyl-diphospho-N-acetylmuramoyl-L-alanyl-D-glutamyl-meso-2,6-diaminopimeloyl-D-alanyl-D-alanine + UMP  (cytosol)
   Genes: g.3632.peg.1248

11. UDP-N-acetylglucosamine-N-acetylmuramyl-(pentapeptide)pyrophosphoryl-undecaprenol N-acetylglucosamine transferase (UAGPT3), EC 2.4.1.227
   UDP-N-acetyl-alpha-D-glucosamine(2-) + Undecaprenyl-diphospho-N-acetylmuramoyl-L-alanyl-D-glutamyl-meso-2,6-diaminopimeloyl-D-alanyl-D-alanine -> H+ + Undecaprenyl-diphospho-N-acetylmuramoyl-(N-acetylglucosamine)-L-ala-D-glu-meso-2,6-diaminopimeloyl-D-ala-D-ala + UDP  (cytosol)
   Genes: g.3632.peg.548

12. glutamine synthetase (uaagmda) (GLNSP3), EC 6.3.1.2
   ATP + Ammonium + Undecaprenyl-diphospho-N-acetylmuramoyl-(N-acetylglucosamine)-L-ala-D-glu-meso-2,6-diaminopimeloyl-D-ala-D-ala -> ADP + H+ + phosphate + Undecaprenyl-diphospho-N-acetylmuramoyl-(N-acetylglucosamine)-L-alanyl-D-glutaminyl-meso-2,6-diaminopimeloyl-D-alanyl-D-alanine  (cytosol)
   Genes: g.3632.peg.1303

13. Peptidoglycan subunit synthesis (PEPGLY)
   Peptidoglycan polymer (n-1 subunits) + H+ + Undecaprenyl-diphospho-N-acetylmuramoyl-(N-acetylglucosamine)-L-ala-D-glu-meso-2,6-diaminopimeloyl-D-ala-D-ala -> Peptidoglycan polymer (n subunits) + CO2 + Undecaprenyl diphosphate  (cytosol)
   Genes: g.3632.peg.893 or g.3632.peg.1495 or g.3632.peg.1286

14. undecaprenyl-diphosphatase (UDCPDP)
   H2O + Undecaprenyl diphosphate -> H+ + phosphate + Undecaprenyl phosphate  (cytosol)
   Genes: g.3632.peg.1828

15. Teichoic acid glucose substituted export (TECAGE)
   Peptidoglycan polymer (n-1 subunits) + Prenol-45n teichoic acid-glucose substituted <-> glycerol teichoic acid (n=45), linked, glucose substituted + Undecaprenyl phosphate  (cytosol)
   Genes: unknown gene

16. Teichoic acid unsubstituted export (TECAUE)
   Peptidoglycan polymer (n-1 subunits) + Prenol-45n teichoic acid <-> glycerol teichoic acid (n=45), linked, unsubstituted + Undecaprenyl phosphate  (cytosol)
   Genes: unknown gene

17. Polyglycerol-phosphate alpha-glucosyltransferase (PGPGT)
   Prenol-45n teichoic acid + 45 UDPglucose <-> 45 H+ + Prenol-45n teichoic acid-glucose substituted + 45 UDP  (cytosol)
   Genes: unknown gene

18. Ethanolamine ammonia-lyase (ETHAAL), EC 4.3.1.7
   Ethanolamine -> acetaldehyde + Ammonium  (cytosol)
   Genes: g.3632.peg.1011

19. glucosamine-1-phosphate N-acetyltransferase (G1PACT), EC 2.3.1.157, 2.3.1.4
   Acetyl-CoA + D-Glucosamine 1-phosphate -> N-Acetyl-D-glucosamine 1-phosphate + CoA + H+  (cytosol)
   Genes: 889204.3.peg.1576

20. glutamine synthetase (uaaAgld) (GLNSP1), EC 6.3.1.2
   ATP + Ammonium + Undecaprenyl-diphospho-N-acetylmuramoyl-(N-acetylglucosamine)-L-alanyl-D-glutamyl-L-lysyl-D-alanyl-D-alanine -> ADP + H+ + phosphate + Undecaprenyl-diphospho-N-acetylmuramoyl-(N-acetylglucosamine)-L-alanyl-D-glutaminyl-L-lysyl-D-alanyl-D-alanine  (cytosol)
   Genes: g.3632.peg.1303

21. Hexadecanoyl(palmitoyl)-glycerol-3-phosphate O-acyltransferase (HDG3PACT)
   Glycerol 3-phosphate + fa6coa,Iso-C16:0 CoA Isohexadecanoyl-CoA <-> 1-hexadecanoyl-sn-glycerol 3-phosphate + CoA  (cytosol)
   Genes: g.3632.peg.537 and g.3632.peg.1295

22. isoheptadecanoyl-UDP-glucosyltransferase (monoglucosyl) (IHDUDPMG)
   1,2-Diisoheptadecanoyl-sn-glycerol + UDPglucose <-> H+ + Monoglucosyl-1,2 diisoheptadecanoylglycerol + UDP  (cytosol)
   Genes: unknown gene

23. isoheptadecanoyl-UDP-glucosyltransferase (diglucosyl) (IHDUDPG)
   Monoglucosyl-1,2 diisoheptadecanoylglycerol + UDPglucose <-> Diglucosyl-1,2 diisoheptadecanoylglycerol + H+ + UDP  (cytosol)
   Genes: unknown gene

24. isoheptadecanoyl-lipoteichoic acid synthesis (n=24), linked, unsubstituted (TECA1SI17)
   24 CDPglycerol + Diglucosyl-1,2 diisoheptadecanoylglycerol <-> 24 CMP + 24 H+ + Isoheptadecanoyllipoteichoic acid (n=24), linked, unsubstituted  (cytosol)
   Genes: unknown gene

25. Isoheptadecanoyl-lipoteichoic acid synthesis n=24 linked glucose substituted (TECA2SI17)
   Isoheptadecanoyllipoteichoic acid (n=24), linked, unsubstituted + 24 UDPglucose <-> 24 H+ + Isoheptadecanoyllipoteichoic acid (n=24), linked, glucose substituted + 24 UDP  (cytosol)
   Genes: unknown gene

26. Isoheptadecanoyl-lipoteichoic acid synthesis n=24 unlinked D-alanine substituted (TECA3SI17)
   24 D-alanine + 24 ATP + Isoheptadecanoyllipoteichoic acid (n=24), linked, unsubstituted -> 24 AMP + 24 H2O + Isoheptadecanoyllipoteichoic acid (n=24), linked, D-alanine substituted + 24 Diphosphate  (cytosol)
   Genes: g.3632.peg.231 or g.3632.peg.1502

27. isoheptadecanoyl-lipoteichoic acid synthesis (n=24), linked, N-acetylglucosamine substituted (TECA5SI17)
   Isoheptadecanoyllipoteichoic acid (n=24), linked, unsubstituted + 24 UDP-N-acetyl-alpha-D-glucosamine(2-) <-> 24 H+ + Isoheptadecanoyllipoteichoic acid (n=24), linked, N-acetyl-D-glucosamine + 24 UDP  (cytosol)
   Genes: unknown gene

28. phosphoglucosamine mutase (PGAMT), EC 5.4.2.10
   D-Glucosamine 1-phosphate <-> D-Glucosamine 6-phosphate  (cytosol)
   Genes: 889204.3.peg.1076

29. Stearoyl-glycerol-3-phosphate O-acyltransferase (SGAT)
   Glycerol 3-phosphate + Stearoyl-CoA (n-C18:0CoA) -> 1-octadecanoyl-sn-glycerol 3-phosphate + CoA  (cytosol)
   Genes: g.3632.peg.1295 and g.3632.peg.537

30. Stearoyl-UDP-glucosyltransferase monoglucosyl (SUDPMGT)
   1,2-Diacyl-sn-glycerol (dioctadecanoyl, n-C18:0) + UDPglucose -> H+ + Monoglucosyl-1,2 distearoylglycerol + UDP  (cytosol)
   Genes: unknown gene

31. Stearoyl-UDP-glucosyltransferase diglucosyl (SUDPDGT)
   Monoglucosyl-1,2 distearoylglycerol + UDPglucose -> Diglucosyl-1,2 distearoylglycerol + H+ + UDP  (cytosol)
   Genes: unknown gene

32. stearoyl-lipoteichoic acid synthesis (n=24), linked, unsubstituted (TECA1S180)
   24 CDPglycerol + Diglucosyl-1,2 distearoylglycerol <-> 24 CMP + 24 H+ + Stearoyllipoteichoic acid (n=24), linked, unsubstituted  (cytosol)
   Genes: unknown gene

33. Stearoyl-lipoteichoic acsd synthesis n=24 linked glucose substituted (TECA2S180)
   Stearoyllipoteichoic acid (n=24), linked, unsubstituted + 24 UDPglucose <-> 24 H+ + Stearoyllipoteichoic acid (n=24), linked, glucose substituted + 24 UDP  (cytosol)
   Genes: unknown gene

34. Stearoyl-lipoteichoic acid synthesis n=24 unlinked D-alanine substituted (TECA3S180)
   24 D-alanine + 24 ATP + Stearoyllipoteichoic acid (n=24), linked, unsubstituted -> 24 AMP + 24 H2O + 24 Diphosphate + Stearoyllipoteichoic acid (n=24), linked, D-alanine substituted  (cytosol)
   Genes: g.3632.peg.1502 or g.3632.peg.231

35. stearoyl-lipoteichoic acid synthesis (n=24), linked, N-acetylglucosamine substituted (TECA5S180)
   Stearoyllipoteichoic acid (n=24), linked, unsubstituted + 24 UDP-N-acetyl-alpha-D-glucosamine(2-) <-> 24 H+ + Stearoyllipoteichoic acid (n=24), linked, N-acetyl-D-glucosamine + 24 UDP  (cytosol)
   Genes: unknown gene

36. Tetradecanoyl-CoA(myristoyl)-glycerol-3-phosphate O-acyltransferase (TDG3PACT)
   Glycerol 3-phosphate + Tetradecanoyl-CoA (n-C14:0CoA) <-> 1-tetradecanoyl-sn-glycerol 3-phosphate + CoA  (cytosol)
   Genes: g.3632.peg.1295 and g.3632.peg.537

37. anteisoheptadecanoyl-lipoteichoic acid synthesis (n=24), linked, unsubstituted (TECA1SAI17)
   24 CDPglycerol + Diglucosyl-1,2 dianteisoheptadecanoylglycerol <-> Anteisoheptadecanoyllipoteichoic acid (n=24), linked, unsubstituted + 24 CMP + 24 H+  (cytosol)
   Genes: unknown gene

38. Anteisoheptadecanoyl-lipoteichoic acid synthesis n=24 linked glucose substituted (TECA2SAI17)
   Anteisoheptadecanoyllipoteichoic acid (n=24), linked, unsubstituted + 24 UDPglucose <-> Anteisoheptadecanoyllipoteichoic acid (n=24), linked, glucose substituted + 24 H+ + 24 UDP  (cytosol)
   Genes: unknown gene

39. Anteisoheptadecanoyl-lipoteichoic acid synthesis n=24 unlinked D-alanine substituted (TECA3SAI17)
   Anteisoheptadecanoyllipoteichoic acid (n=24), linked, unsubstituted + 24 D-alanine + 24 ATP -> Anteisoheptadecanoyllipoteichoic acid (n=24), linked, D-alanine substituted + 24 AMP + 24 H2O + 24 Diphosphate  (cytosol)
   Genes: g.3632.peg.1502 or g.3632.peg.231

40. anteisoheptadecanoyl-lipoteichoic acid synthesis (n=24), linked, N-acetylglucosamine substituted (TECA5SAI17)
   Anteisoheptadecanoyllipoteichoic acid (n=24), linked, unsubstituted + 24 UDP-N-acetyl-alpha-D-glucosamine(2-) <-> Anteisoheptadecanoyllipoteichoic acid (n=24), linked, N-acetyl-D-glucosamine + 24 H+ + 24 UDP  (cytosol)
   Genes: unknown gene

41. Myristoyl-lipoteichoic acid synthesis n=24 unlinked D-alanine substituted (TECA3S140)
   24 D-alanine + 24 ATP + Myristoyllipoteichoic acid (n=24), linked, unsubstituted -> 24 AMP + 24 H2O + Myristoyllipoteichoic acid (n=24), linked, D-alanine substituted + 24 Diphosphate  (cytosol)
   Genes: g.3632.peg.1502 or g.3632.peg.231

42. Palmitoyl-lipoteichoic acid synthesis n=24 unlinked D-alanine substituted (TECA3S160)
   24 D-alanine + 24 ATP + Palmitoyllipoteichoic acid (n=24), linked, unsubstituted -> 24 AMP + 24 H2O + Palmitoyllipoteichoic acid (n=24), linked, D-alanine substituted + 24 Diphosphate  (cytosol)
   Genes: g.3632.peg.1502 or g.3632.peg.231

43. Anteisopentadecanoyl-lipoteichoic acid synthesis n=24 unlinked D-alanine substituted (TECA3SAI15)
   Anteisopentadecanoyllipoteichoic acid (n=24), linked, unsubstituted + 24 D-alanine + 24 ATP -> Anteisopentadecanoyllipoteichoic acid (n=24), linked, D-alanine substituted + 24 AMP + 24 H2O + 24 Diphosphate  (cytosol)
   Genes: g.3632.peg.231 or g.3632.peg.1502

44. Isotetradecanoyl-lipoteichoic acid synthesis n=24 unlinked D-alanine substituted (TECA3SI14)
   24 D-alanine + 24 ATP + Isotetradecanoyllipoteichoic acid (n=24), linked, unsubstituted -> 24 AMP + 24 H2O + Isotetradecanoyllipoteichoic acid (n=24), linked, D-alanine substituted + 24 Diphosphate  (cytosol)
   Genes: g.3632.peg.231 or g.3632.peg.1502

45. Isopentadecanoyl-lipoteichoic acid synthesis n=24 unlinked D-alanine substituted (TECA3SI15)
   24 D-alanine + 24 ATP + Isopentadecanoyllipoteichoic acid (n=24), linked, unsubstituted -> 24 AMP + 24 H2O + Isopentadecanoyllipoteichoic acid (n=24), linked, D-alanine substituted + 24 Diphosphate  (cytosol)
   Genes: g.3632.peg.1502 or g.3632.peg.231

46. Isohexadecanoyl-lipoteichoic acid synthesis n=24 unlinked D-alanine substituted (TECA3SI16)
   24 D-alanine + 24 ATP + Isohexadecanoyllipoteichoic acid (n=24), linked, unsubstituted -> 24 AMP + 24 H2O + Isohexadecanoyllipoteichoic acid (n=24), linked, D-alanine substituted + 24 Diphosphate  (cytosol)
   Genes: g.3632.peg.231 or g.3632.peg.1502

47. UDP-N-acetylenolpyruvoylglucosamine reductase (UAPGR), EC 1.3.1.98
   H+ + NADPH + UDP-N-acetyl-3-O-(1-carboxyvinyl)-D-glucosamine -> NADP+ + UDP-N-acetylmuramate  (cytosol)
   Genes: g.3632.peg.880

48. UDP-N-acetylmuramoyl-L-alanine synthetase (UAMAS), EC 6.3.2.8
   L-alanine + ATP + UDP-N-acetylmuramate -> ADP + H+ + phosphate + UDP-N-acetylmuramoyl-L-alanine  (cytosol)
   Genes: g.3632.peg.627

49. UDP-N-acetylmuramoyl-L-alanyl-D-glutamate synthetase (UAMAGS), EC 6.3.2.9
   ATP + D-Glutamate + UDP-N-acetylmuramoyl-L-alanine -> ADP + H+ + phosphate + UDP-N-acetylmuramoyl-L-alanyl-D-glutamate  (cytosol)
   Genes: g.3632.peg.899

50. UDP-N-acetylmuramoyl-L-alanyl-D-glutamyl-meso-2,6-diaminopimelate synthetase (UAAGDS), EC 6.3.2.13
   meso-2,6-Diaminoheptanedioate + ATP + UDP-N-acetylmuramoyl-L-alanyl-D-glutamate -> ADP + H+ + phosphate + UDP-N-acetylmuramoyl-L-alanyl-D-gamma-glutamyl-meso-2,6-diaminopimelate  (cytosol)
   Genes: unknown gene

51. UDP-N-acetylmuramoyl-L-alanyl-D-glutamyl-meso-2,6-diaminopimeloyl-D-alanyl-D-alanine synthetase (UGMDDS), EC 6.3.2.10
   D-Alanyl-D-alanine + ATP + UDP-N-acetylmuramoyl-L-alanyl-D-gamma-glutamyl-meso-2,6-diaminopimelate -> ADP + H+ + phosphate + UDP-N-acetylmuramoyl-L-alanyl-D-glutamyl-meso-2,6-diaminopimeloyl-D-alanyl-D-alanine  (cytosol)
   Genes: g.3632.peg.1670

52. Undecaprenyl diphosphate synthase (UDCPDPS), EC 2.5.1, 2.5.1.31, 2.5.1.
   Farnesyl diphosphate + 8 Isopentenyl diphosphate -> 8 Diphosphate + Undecaprenyl diphosphate  (cytosol)
   Genes: g.3632.peg.1514